29360.0 (lanl/friendlyNets): genome-scale metabolic model of Cellulosilyticum lentocellum
File 29360.0.xml in the GitHub repository lanl/friendlyNets.

The model has 1141 reactions, 1050 metabolites and 834 genes. Metabolites by compartment: cytosol 933, extracellular space 117.
The model file names no subsystems; reactions are grouped by the subsystem or pathway that their identifiers have in BiGG, VMH, KEGG or MetaCyc, so a group may be only a fragment of its pathway.

Subsystems (reactions, genes):
- Reactions with no subsystem: 261, 231
- Transport: 124, 155
- Exchange and demand reactions: 120, 0
- Pyrimidine metabolism: 67, 42
- Purine metabolism: 61, 53
- Fatty acid biosynthesis: 28, 14
- Porphyrin and chlorophyll metabolism: 25, 19
- Cysteine and methionine metabolism: 19, 28
- Arginine and proline metabolism: 19, 26
- Glycine, serine and threonine metabolism: 18, 30
- Phenylalanine, tyrosine and tryptophan biosynthesis: 18, 18
- Glycolysis / Gluconeogenesis: 17, 30
- Pentose and glucuronate interconversions: 17, 15
- Nicotinate and nicotinamide metabolism: 17, 16
- Alanine, aspartate and glutamate metabolism: 16, 32
- Lysine biosynthesis: 15, 13
- Pentose phosphate pathway: 15, 14
- Amino sugar and nucleotide sugar metabolism: 13, 11
- Starch and sucrose metabolism: 12, 17
- Pantothenate and CoA biosynthesis: 12, 8
- Histidine metabolism: 11, 12
- Valine, leucine and isoleucine biosynthesis: 11, 11
- Terpenoid backbone biosynthesis: 11, 8
- Galactose metabolism: 11, 12
- Ubiquinone and other terpenoid-quinone biosynthesis: 11, 9
- biotin biosynthesis I: 10, 5
- Riboflavin metabolism: 9, 6
- Thiamine metabolism: 8, 6
- One carbon pool by folate: 8, 6
- Peptidoglycan biosynthesis: 7, 6
- Folate biosynthesis: 7, 6
- Propanoate metabolism: 7, 18
- Glyoxylate and dicarboxylate metabolism: 7, 9
- Pyruvate metabolism: 7, 12
- Glycerophospholipid metabolism: 6, 6
- Vitamin B6 metabolism: 6, 5
- Fructose and mannose metabolism: 5, 4
- Methane metabolism: 5, 3
- Biotin metabolism: 5, 1
- Nitrogen metabolism: 5, 7
- Streptomycin biosynthesis: 4, 4
- Valine, leucine and isoleucine degradation: 4, 2
- Citrate cycle (TCA cycle): 4, 5
- Glutathione metabolism: 3, 5
- Phenylalanine metabolism: 3, 16
- Sulfur metabolism: 3, 4
- Lysine degradation: 3, 2
- D-Glutamine and D-glutamate metabolism: 3, 3
- Glycerolipid metabolism: 3, 8
- superpathway of chorismate metabolism: 3, 0
- ubiquinol-8 biosynthesis (eukaryotic): 3, 0
- glycine biosynthesis II: 3, 0
- Taurine and hypotaurine metabolism: 2, 2
- superpathway of phospholipid biosynthesis I (bacteria): 2, 1
- Carbon fixation in photosynthetic organisms: 2, 3
- Phosphonate and phosphinate metabolism: 2, 2
- Butanoate metabolism: 2, 4
- molybdenum cofactor biosynthesis: 2, 2
- ATP biosynthesis: 2, 8
- adenosylcobalamin biosynthesis II (aerobic): 2, 1
- D-Alanine metabolism: 2, 6
- enterobacterial common antigen biosynthesis: 2, 2
- long-chain fatty acid activation: 2, 2
- Biosynthesis of siderophore group nonribosomal peptides: 1, 1
- S-adenosyl-L-methionine cycle I: 1, 1
- (aminomethyl)phosphonate degradation: 1, 1
- 2-deoxy-D-glucose 6-phosphate degradation: 1, 2
- spermine and spermidine degradation I: 1, 1
- poly(ribitol phosphate) wall teichoic acid biosynthesis I (B. subtilis): 1, 1
- L-lysine biosynthesis I: 1, 2
- superoxide radicals degradation: 1, 2
- Aminoacyl-tRNA biosynthesis: 1, 1
- rubber biosynthesis: 1, 2
- glycerol degradation V: 1, 1
- Tyrosine metabolism: 1, 1
- superpathway of methylglyoxal degradation: 1, 1
- aerobic respiration I (cytochrome c): 1, 1
- ophiobolin F biosynthesis: 1, 2
- Benzoate degradation: 1, 1
- beta-Alanine metabolism: 1, 2
- Aminobenzoate degradation: 1, 1
- Lipopolysaccharide biosynthesis: 1, 2
- 9-decynoate biosynthesis: 1, 2
- sedoheptulose bisphosphate bypass: 1, 1
- thiamine diphosphate biosynthesis I (E. coli): 1, 1
- prenylated FMNH2 biosynthesis: 1, 1
- methylerythritol phosphate pathway I: 1, 1
- glycogen degradation I: 1, 2
- Tryptophan metabolism: 1, 0
- L-lysine degradation VII: 1, 0
- mixed acid fermentation: 1, 0
- superpathway of phospholipid biosynthesis II (plants): 1, 0

Biomass reaction biomass: 0.00719528 Siroheme + 0.00719528 Mn2+ + 0.00309563 glycerol teichoic acid (n=45), linked, unsubstituted + 0.0251172 Phosphatidylglycerol dioctadecanoyl + 0.00309563 Stearoyllipoteichoic acid (n=24), linked, glucose substituted + 0.0251172 phosphatidylethanolamine dioctadecanoyl + 0.00719528 Heme + 0.0251172 Stearoylcardiolipin (B. subtilis) + 0.00309563 glycerol teichoic acid (n=45), linked, D-ala substituted + 0.00309563 tcam + 0.00309563 Stearoyllipoteichoic acid (n=24), linked, D-alanine substituted + 0.00719528 Cl- + 0.00309563 glycerol teichoic acid (n=45), linked, glucose substituted + 0.0116907 dGTP + 0.00719528 S-Adenosyl-L-methionine + 0.409331 Glycine + 0.176189 L-Phenylalanine + RNA transcription + Protein biosynthesis + 0.161028 L-Proline + 0.00719528 Calomide + 0.00719528 Tetrahydrofolate + 0.00719528 FAD + 0.0544956 L-Tryptophan + 0.0151845 TTP + 0.0424026 GTP + 0.11104 L-Tyrosine + 0.186842 L-Threonine + 0.00309563 Stearoyllipoteichoic acid (n=24), linked, unsubstituted + 0.267561 L-Alanine + 0.00719528 Sulfate + 0.0261242 CTP + 0.261005 L-Glutamine + 41.2914 ATP + 0.00719528 NADP + 0.056954 L-Cysteine + 0.00719528 Fe2+ + 0.00719528 BIOT + 0.193398 L-Arginine + 0.00719528 Putrescine + 0.34746 L-Leucine + 0.00719528 UDP-N-acetylglucosamine + 0.00719528 CoA + 0.00719528 ACP + 0.00719528 Spermidine + 0.00309563 Stearoyllipoteichoic acid (n=24), linked, N-acetyl-D-glucosamine + 0.148326 L-Aspartate + 0.00719528 TPP + 0.00719528 Mg + 0.00309563 Bactoprenyl diphosphate + 0.00719528 NAD + DNA replication + 0.261005 L-Glutamate + 0.00309563 Peptidoglycan polymer (n subunits) + 0.0151845 dATP + 0.00719528 FMN + 0.00719528 Ca2+ + 0.00719528 K+ + 0.216753 L-Serine + 0.00719528 GSH + 0.00719528 Zn2+ + 0.00719528 Menaquinone 8 + 0.307716 L-Valine + 0.148326 L-Asparagine + 41.257 H+ + 0.0819482 L-Histidine + 0.113498 L-Methionine + 0.0116907 dCTP + 0.00719528 Riboflavin + 0.270429 L-Isoleucine + 0.0282247 UTP + 0.00719528 5-Methyltetrahydrofolate + 0.00719528 fe3 + 0.323695 L-Lysine + 0.00719528 10-Formyltetrahydrofolate + 0.00719528 Ubiquinone-8 + 0.00719528 Co2+ + 0.00719528 Cu2+ + 0.00719528 Pyridoxal phosphate + 0.00719528 2-Demethylmenaquinone 8 => Biomass + 0.00719528 Cobinamide + 41.2498 Phosphate + 0.00719528 apo-ACP + 0.00719528 Dimethylbenzimidazole + 41.257 ADP + 0.0123825 Peptidoglycan polymer (n-1 subunits) + 45.354 H2O + 0.184897 PPi